# 2-Oxocarboxylic acid metabolism - Diaphorobacter aerolatus
KEGG pathway daer01210
Organism: Diaphorobacter aerolatus (Prokaryotes > Bacteria > Betaproteobacteria > Diaphorobacter)
Genes are placed on KEGG's reference pathway by orthology. The organism may not use every step.
Class: Pathway map

2-Oxocarboxylic acids, also called 2-oxo acids and alpha-keto acids, are the most elementary set of metabolites that includes pyruvate (2-oxopropanoate), 2-oxobutanoate, oxaloacetate (2-oxosuccinate) and 2-oxoglutarate. This diagram illustrates the architecture of chain extension and modification reaction modules for 2-oxocarboxylic acids. The chain extension module RM001 is a tricarboxylic pathway where acetyl-CoA derived carbon is used to extend the chain length by one. The chain modification modules RM002 (including RM032) and RM033, together with a reductive amination step (RC00006 or RC00036), generate basic and branched-chain amino acids, respectively. The modification module RM030 is used in the biosynthesis of glucosinolates, a class of plant secondary metabolites, for conversion to oxime followed by addition of thio-glucose moiety. Furthermore, the chain extension from 2-oxoadipate to 2-oxosuberate is followed by coenzyme B biosynthesis in methonogenic archaea.

## Valine/isoleucine biosynthesis, pyruvate => valine / 2-oxobutanoate => isoleucine (module M00019, complete in this genome)
1. Pyruvate => (S)-2-Acetolactate. (S)-2-Acetolactate + CO2 <=> 2 Pyruvate (R00226, EC 2.2.1.6). Catalysed by acetolactate synthase I/II/III large subunit: H9K75_04880; acetolactate synthase I/III small subunit: ilvN (H9K75_02630).
2. (S)-2-Acetolactate <=> 3-Hydroxy-3-methyl-2-oxobutanoic acid (R05071, EC 1.1.1.86). Catalysed by ketol-acid reductoisomerase: ilvC (H9K75_02625).
3. 3-Hydroxy-3-methyl-2-oxobutanoic acid => (R)-2,3-Dihydroxy-3-methylbutanoate. (R)-2,3-Dihydroxy-3-methylbutanoate + NADP+ <=> 3-Hydroxy-3-methyl-2-oxobutanoic acid + NADPH + H+ (R04440, EC 1.1.1.86). Catalysed by ketol-acid reductoisomerase: ilvC.
Alternative to steps 2-3: (S)-2-Acetolactate => (R)-2,3-Dihydroxy-3-methylbutanoate. (R)-2,3-Dihydroxy-3-methylbutanoate + NADP+ <=> (S)-2-Acetolactate + NADPH + H+ (R04439, EC 1.1.1.86). Catalysed by ketol-acid reductoisomerase: ilvC.
4. (R)-2,3-Dihydroxy-3-methylbutanoate => 3-Methyl-2-oxobutanoic acid. (R)-2,3-Dihydroxy-3-methylbutanoate <=> 3-Methyl-2-oxobutanoic acid + H2O (R04441, EC 4.2.1.9). Catalysed by dihydroxy-acid dehydratase: ilvD (H9K75_20390).
5. 3-Methyl-2-oxobutanoic acid <=> L-Valine. L-Valine + 2-Oxoglutarate <=> 3-Methyl-2-oxobutanoic acid + L-Glutamate (R01214, EC 2.6.1.42). Catalysed by branched-chain amino acid aminotransferase: H9K75_12135.
6. New starting compound: 2-Oxobutanoate => (S)-2-Aceto-2-hydroxybutanoate. Pyruvate + 2-Oxobutanoate <=> (S)-2-Aceto-2-hydroxybutanoate + CO2 (R08648, EC 2.2.1.6). Catalysed by acetolactate synthase I/II/III large subunit: H9K75_04880; acetolactate synthase I/III small subunit: ilvN.
7. (S)-2-Aceto-2-hydroxybutanoate <=> (R)-3-Hydroxy-3-methyl-2-oxopentanoate (R05069, EC 1.1.1.86). Catalysed by ketol-acid reductoisomerase: ilvC.
8. (R)-3-Hydroxy-3-methyl-2-oxopentanoate => (R)-2,3-Dihydroxy-3-methylpentanoate. (R)-2,3-Dihydroxy-3-methylpentanoate + NADP+ <=> (R)-3-Hydroxy-3-methyl-2-oxopentanoate + NADPH + H+ (R05068, EC 1.1.1.86). Catalysed by ketol-acid reductoisomerase: ilvC.
9. (R)-2,3-Dihydroxy-3-methylpentanoate => (S)-3-Methyl-2-oxopentanoic acid. (R)-2,3-Dihydroxy-3-methylpentanoate <=> (S)-3-Methyl-2-oxopentanoic acid + H2O (R05070, EC 4.2.1.9). Catalysed by dihydroxy-acid dehydratase: ilvD.
10. (S)-3-Methyl-2-oxopentanoic acid <=> L-Isoleucine. L-Isoleucine + 2-Oxoglutarate <=> (S)-3-Methyl-2-oxopentanoic acid + L-Glutamate (R02199, EC 2.6.1.42). Catalysed by branched-chain amino acid aminotransferase: H9K75_12135.

## Ornithine biosynthesis, glutamate => ornithine (module M00028, partly present)
1. L-Glutamate => N-Acetyl-L-glutamate. Acetyl-CoA + L-Glutamate <=> CoA + N-Acetyl-L-glutamate (R00259, EC 2.3.1.1). Catalysed by glutamate N-acetyltransferase / amino-acid N-acetyltransferase: argJ (H9K75_07245); amino-acid N-acetyltransferase: argA (H9K75_02300).
2. N-Acetyl-L-glutamate => N-Acetyl-L-glutamate 5-phosphate. ATP + N-Acetyl-L-glutamate <=> ADP + N-Acetyl-L-glutamate 5-phosphate (R02649, EC 2.7.2.8). Catalysed by acetylglutamate kinase: argB (H9K75_08880).
3. N-Acetyl-L-glutamate 5-phosphate => N-Acetyl-L-glutamate 5-semialdehyde. Reaction R03443. No gene is listed for this step.
4. N-Acetyl-L-glutamate 5-semialdehyde => N-Acetylornithine. N-Acetylornithine + 2-Oxoglutarate <=> N-Acetyl-L-glutamate 5-semialdehyde + L-Glutamate (R02283, EC 2.6.1.11). Catalysed by acetylornithine/N-succinyldiaminopimelate aminotransferase: H9K75_06430.
5. N-Acetylornithine => L-Ornithine. N-Acetylornithine + L-Glutamate <=> L-Ornithine + N-Acetyl-L-glutamate (R02282, EC 2.3.1.35). Catalysed by glutamate N-acetyltransferase / amino-acid N-acetyltransferase: argJ.

## Leucine biosynthesis, 2-oxoisovalerate => 2-oxoisocaproate (module M00432, partly present)
1. 3-Methyl-2-oxobutanoic acid + Acetyl-CoA => alpha-Isopropylmalate. alpha-Isopropylmalate + CoA <=> Acetyl-CoA + 3-Methyl-2-oxobutanoic acid + H2O (R01213, EC 2.3.3.13). Catalysed by 2-isopropylmalate synthase: H9K75_02620, leuA (H9K75_12815).
2. alpha-Isopropylmalate => (2R,3S)-3-Isopropylmalate. alpha-Isopropylmalate <=> 2-Isopropylmaleate + H2O (R03968, EC 4.2.1.33). Catalysed by 3-isopropylmalate/(R)-2-methylmalate dehydratase large subunit: leuC (H9K75_07135); 3-isopropylmalate/(R)-2-methylmalate dehydratase small subunit: leuD (H9K75_02105), leuD (H9K75_07145). Then: (2R,3S)-3-Isopropylmalate <=> 2-Isopropylmaleate + H2O (R04001, EC 4.2.1.33). Catalysed by 3-isopropylmalate/(R)-2-methylmalate dehydratase large subunit: leuC; 3-isopropylmalate/(R)-2-methylmalate dehydratase small subunit: leuD.
3. (2R,3S)-3-Isopropylmalate => 4-Methyl-2-oxopentanoate. Reaction R04426 then R01652. No gene is listed for this step.

## Further reactions
(R)-2-Methylmalate => 2-Methylmaleate. (R)-2-Methylmalate <=> 2-Methylmaleate + H2O (R03896, EC 4.2.1.35). Catalysed by 3-isopropylmalate/(R)-2-methylmalate dehydratase large subunit: leuC; 3-isopropylmalate/(R)-2-methylmalate dehydratase small subunit: leuD.
2-Methylmaleate => D-erythro-3-Methylmalate. 2-Methylmaleate + H2O <=> D-erythro-3-Methylmalate (R03898, EC 4.2.1.35). Catalysed by 3-isopropylmalate/(R)-2-methylmalate dehydratase large subunit: leuC; 3-isopropylmalate/(R)-2-methylmalate dehydratase small subunit: leuD.
Isocitrate => Oxalosuccinate. Isocitrate + NADP+ <=> Oxalosuccinate + NADPH + H+ (R01899, EC 1.1.1.42). Catalysed by isocitrate dehydrogenase: H9K75_00200, icd (H9K75_00225).
Oxalosuccinate => 2-Oxoglutarate. Oxalosuccinate <=> 2-Oxoglutarate + CO2 (R00268, EC 1.1.1.42). Catalysed by isocitrate dehydrogenase: H9K75_00200, icd.
Isocitrate => 2-Oxoglutarate. Isocitrate + NADP+ <=> 2-Oxoglutarate + CO2 + NADPH + H+ (R00267, EC 1.1.1.42). Catalysed by isocitrate dehydrogenase: H9K75_00200, icd.
L-Aspartate => 4-Phospho-L-aspartate. ATP + L-Aspartate <=> ADP + 4-Phospho-L-aspartate (R00480, EC 2.7.2.4). Catalysed by aspartate kinase: H9K75_03820.
4-Phospho-L-aspartate => L-Aspartate 4-semialdehyde. L-Aspartate 4-semialdehyde + Orthophosphate + NADP+ <=> 4-Phospho-L-aspartate + NADPH + H+ (R02291, EC 1.2.1.11). Catalysed by aspartate-semialdehyde dehydrogenase: asd (H9K75_07160).
Links 2-Oxoglutarate + L-Phenylalanine and L-Glutamate + Phenylpyruvate. L-Phenylalanine + 2-Oxoglutarate <=> Phenylpyruvate + L-Glutamate (R00694, EC 2.6.1.1). Catalysed by aspartate aminotransferase: H9K75_06445.
Links 2-Oxoglutarate + L-Tyrosine and L-Glutamate + 3-(4-Hydroxyphenyl)pyruvate. L-Tyrosine + 2-Oxoglutarate <=> 3-(4-Hydroxyphenyl)pyruvate + L-Glutamate (R00734, EC 2.6.1.1). Catalysed by aspartate aminotransferase: H9K75_06445.
2-Oxoglutarate => Succinyl-CoA. 2-Oxoglutarate + CoA + NAD+ <=> Succinyl-CoA + CO2 + NADH + H+ (R08549, EC 1.2.1.105). Catalysed by dihydrolipoyl dehydrogenase: H9K75_00515, lpdA (H9K75_02910), lpdA (H9K75_19565); 2-oxoglutarate dehydrogenase E2 component (dihydrolipoamide succinyltransferase): odhB (H9K75_02915).
2-Oxoadipate => Glutaryl-CoA. 2-Oxoadipate + CoA + NAD+ <=> Glutaryl-CoA + CO2 + NADH + H+ (R01933, EC 1.2.1.-). Catalysed by dihydrolipoyl dehydrogenase: H9K75_00515, lpdA; 2-oxoglutarate dehydrogenase E2 component (dihydrolipoamide succinyltransferase): odhB.
Pyruvate => Acetyl-CoA. Pyruvate + CoA + NAD+ <=> Acetyl-CoA + CO2 + NADH + H+ (R00209, EC 1.2.1.104). Catalysed by dihydrolipoyl dehydrogenase: H9K75_00515, lpdA.
3-Methyl-2-oxobutanoic acid => 2-Methylpropanoyl-CoA. 3-Methyl-2-oxobutanoic acid + CoA + NAD+ <=> 2-Methylpropanoyl-CoA + CO2 + NADH + H+ (R01210, EC 1.2.1.25). Catalysed by dihydrolipoyl dehydrogenase: H9K75_00515, lpdA.
2-Oxobutanoate <=> (S)-2-Aminobutanoate. (S)-2-Aminobutanoate + 2-Oxoglutarate <=> 2-Oxobutanoate + L-Glutamate (R10991, EC 2.6.1.42). Catalysed by branched-chain amino acid aminotransferase: H9K75_12135.
(S)-3-Methyl-2-oxopentanoic acid => (S)-2-Methylbutanoyl-CoA. (S)-3-Methyl-2-oxopentanoic acid + CoA + NAD+ <=> (S)-2-Methylbutanoyl-CoA + CO2 + NADH + H+ (R03171, EC 1.2.1.25). Catalysed by dihydrolipoyl dehydrogenase: H9K75_00515, lpdA.
Oxaloacetate <=> L-Aspartate. L-Aspartate + 2-Oxoglutarate <=> Oxaloacetate + L-Glutamate (R00355, EC 2.6.1.1). Catalysed by aspartate aminotransferase: H9K75_06445.
alpha-Isopropylmalate => (2R,3S)-3-Isopropylmalate. (2R,3S)-3-Isopropylmalate <=> alpha-Isopropylmalate (R10170, EC 4.2.1.33). Catalysed by 3-isopropylmalate/(R)-2-methylmalate dehydratase large subunit: leuC; 3-isopropylmalate/(R)-2-methylmalate dehydratase small subunit: leuD.
4-Methyl-2-oxopentanoate <=> L-Leucine. L-Leucine + 2-Oxoglutarate <=> 4-Methyl-2-oxopentanoate + L-Glutamate (R01090, EC 2.6.1.42). Catalysed by branched-chain amino acid aminotransferase: H9K75_12135.
4-Methyl-2-oxopentanoate => 3-Methylbutanoyl-CoA. 4-Methyl-2-oxopentanoate + CoA + NAD+ <=> 3-Methylbutanoyl-CoA + CO2 + NADH + H+ (R01651, EC 1.2.1.25). Catalysed by dihydrolipoyl dehydrogenase: H9K75_00515, lpdA.
2-(2'-Methylthio)ethylmalic acid <=> 3-(2'-Methylthio)ethylmalic acid (R08620, EC 4.2.1.170). Catalysed by 3-isopropylmalate/(R)-2-methylmalate dehydratase large subunit: leuC.
Links 2-Oxo-5-methylthiopentanoic acid and Homomethionine. 2-Oxo-5-methylthiopentanoic acid + L-Amino acid <=> Homomethionine + 2-Oxo acid (R08622, EC 2.6.1.-). Catalysed by branched-chain amino acid aminotransferase: H9K75_12135.
2-(3'-Methylthio)propylmalic acid <=> 3-(3'-Methylthio)propylmalic acid (R08624, EC 4.2.1.170). Catalysed by 3-isopropylmalate/(R)-2-methylmalate dehydratase large subunit: leuC.
Links 2-Oxo-6-methylthiohexanoic acid and Dihomomethionine. 2-Oxo-6-methylthiohexanoic acid + L-Amino acid <=> Dihomomethionine + 2-Oxo acid (R08626, EC 2.6.1.-). Catalysed by branched-chain amino acid aminotransferase: H9K75_12135.
2-(4'-Methylthio)butylmalic acid <=> 3-(4'-Methylthio)butylmalic acid (R08628, EC 4.2.1.170). Catalysed by 3-isopropylmalate/(R)-2-methylmalate dehydratase large subunit: leuC.
2-(5'-Methylthio)pentylmalic acid <=> 3-(5'-Methylthio)pentylmalic acid (R08634, EC 4.2.1.170). Catalysed by 3-isopropylmalate/(R)-2-methylmalate dehydratase large subunit: leuC.
2-(6'-Methylthio)hexylmalic acid <=> 3-(6'-Methylthio)hexylmalic acid (R08641, EC 4.2.1.170). Catalysed by 3-isopropylmalate/(R)-2-methylmalate dehydratase large subunit: leuC.
2-(7'-Methylthio)heptylmalic acid <=> 3-(7'-Methylthio)heptylmalic acid (R08645, EC 4.2.1.170). Catalysed by 3-isopropylmalate/(R)-2-methylmalate dehydratase large subunit: leuC.

## Modules complete in this genome
Valine/isoleucine biosynthesis, pyruvate => valine / 2-oxobutanoate => isoleucine (M00019)

## Related pathways
Citrate cycle (TCA cycle); Arginine biosynthesis; Alanine, aspartate and glutamate metabolism; Glycine, serine and threonine metabolism; Cysteine and methionine metabolism; Valine, leucine and isoleucine biosynthesis; Lysine biosynthesis; Lysine degradation; Pyruvate metabolism; Propanoate metabolism; Methane metabolism
